Propanoate metabolism in Lactobacillus paracasei subsp paracasei Lpp226
Subsystem of AGORA2 Lactobacillus paracasei subsp paracasei Lpp226, a genome-scale metabolic model of Lactobacillus paracasei subsp paracasei Lpp226, version 2.01. It holds 11 reactions and 21 genes.
Reactions are grouped by the subsystem they have in other AGORA2 strains.

- 2-Hydroxybutyrate + NAD+ ⇌ 2-Oxobutanoate + H+ + NADH in the cytoplasm. 2-Hydroxybutyrate:NAD+ Oxidoreductase (EC 1.1.1.27), encoded by WP_012491127.1 or LPP226_RS12365 or LPP226_RS01540 or LPP226_RS09940 or WP_003662706.1 or LPP226_RS06140.
- 2-Oxobutanoate + CoA → Formate + Propanoyl-CoA in the cytoplasm. 2-Oxobutanoate formate lyase (EC 2.3.1.54), encoded by LPP226_RS08465.
- choloyl-CoA(4-) + Propanoyl-CoA ⇌ 3alpha,7alpha,12alpha-trihydroxy-24-oxo-5beta-cholestan-26-oyl-CoA(4-) + CoA in the cytoplasm. Propanoyl-CoA:acetyl-CoA C-acyltransferase, encoded by LPP226_RS02810.
- phosphate + Propanoyl-CoA → CoA + Propanoyl phosphate in the cytoplasm. Phosphate acetyltransferase (EC 2.3.1.8), encoded by LPP226_RS05920 or WP_003578382.1.
- ADP + Propanoyl phosphate ⇌ ATP + Propionate in the cytoplasm. Propionate kinase (EC 2.7.2.1), encoded by WP_004559973.1 or WP_012490831.1 or LPP226_RS08005 or LPP226_RS11000.
- (S)-methylmalonyl-CoA(5-) + Pyruvate ⇌ Oxaloacetate + Propanoyl-CoA in the cytoplasm. S 2 Methyl 3 oxopropanoyl CoA pyruvate carboxyltransferase, encoded by WP_003565523.1 or LPP226_RS10020.
- Malonyl-CoA + Pyruvate ⇌ Acetyl-CoA + Oxaloacetate in the cytoplasm. Malonyl CoA pyruvate carboxytransferase, encoded by WP_003565523.1 or LPP226_RS10020.
- Acetoacetate + ATP + CoA → Acetoacetyl-CoA + AMP + Diphosphate in the cytoplasm. Acetoacetyl Coenzyme A:Acetate Coa-Transferase (EC 6.2.1.16), encoded by LPP226_RS04025 and unknown gene.
- ATP + H+ + Isobutyrate, 2-Methylpropanoate ⇌ 2-Methylpropanoyl phosphate + ADP in the cytoplasm. ATP:branched-chain-fatty-acid 1-phosphotransferase, encoded by WP_016382482.1.
- H2O + (S)-methylmalonyl-CoA(5-) ⇌ Methylmalonate + CoA + H+ in the cytoplasm. (S)-Methylmalonyl-CoA hydrolase, encoded by LPP226_RS06280.
- CoA + 3-oxopropanoate + NADP+ ⇌ H+ + Malonyl-CoA + NADPH in the cytoplasm. 3-Oxopropanoate:NADP+ oxidoreductase (decarboxylating, CoA-acetylating), encoded by WP_016388701.1 or LPP226_RS12065.